Methionine Metabolism in an organism or community that the file does not name
Subsystem of iMP240 (Fxe/biomodels), a genome-scale metabolic model of an organism or community that the file does not name. It holds 6 reactions and 3 genes.

1. adenosylhomocysteinase, EC 3.3.1.1
   S-Adenosyl-L-homocysteine_C14H20N6O5S + H2O_H2O <=> Adenosine_C10H13N5O4 + L-Homocysteine_C4H9NO2S  (cytosol)

2. methionine synthase, EC 2.1.1.14
   5-Methyltetrahydrofolate_C20H24N7O6 + L-Homocysteine_C4H9NO2S <=> H+_H + L-Methionine_C5H11NO2S + 5,6,7,8-Tetrahydrofolate_C19H21N7O6  (cytosol)
   Genes: BLBBGE_114

3. methionine adenosyltransferase, EC 2.5.1.6
   ATP_C10H12N5O13P3 + H2O_H2O + L-Methionine_C5H11NO2S => S-Adenosyl-L-methionine_C15H23N6O5S + Phosphate_HO4P + Diphosphate_HO7P2  (cytosol)
   Genes: BLBBGE_345

4. homoserine O-succinyltransferase, EC 2.3.1.46
   L-Homoserine_C4H9NO3 + Succinyl-CoA_C25H35N7O19P3S => Coenzyme A_C21H32N7O16P3S + O-Succinyl-L-homoserine_C8H12NO6  (cytosol)
   Genes: BLBBGE_114

5. O-succinylhomoserine lyase (L-cysteine), EC 2.5.1.48
   L-Cysteine_C3H7NO2S + O-Succinyl-L-homoserine_C8H12NO6 => L-Cystathionine_C7H14N2O4S + H+_H + Succinate_C4H4O4  (cytosol)
   Genes: BLBBGE_568

6. cystathionine b-lyase, EC 4.4.1.8
   L-Cystathionine_C7H14N2O4S + H2O_H2O => L-Homocysteine_C4H9NO2S + Ammonium_H4N + Pyruvate_C3H3O3  (cytosol)
   Genes: BLBBGE_568

Genes: BLBBGE_568, BLBBGE_114, BLBBGE_345